# Biosynthesis of nucleotide sugars - Chlamydia trachomatis Ia/SotonIa3
KEGG pathway ctrj01250
Organism: Chlamydia trachomatis Ia/SotonIa3 (Prokaryotes > Bacteria > Chlamydiota > Chlamydia)
Genes are placed on KEGG's reference pathway by orthology. The organism may not use every step.
Class: Pathway map

## UDP-MurNAc biosynthesis, Fru-6P => UDP-MurNAc (module M00995, complete in this genome)
1) D-Fructose 6-phosphate => D-Glucosamine 6-phosphate. L-Glutamine + D-Fructose 6-phosphate <=> L-Glutamate + D-Glucosamine 6-phosphate (R00768, EC 2.6.1.16). Catalysed by glutamine---fructose-6-phosphate transaminase (isomerizing): SOTONIA3_00874.
2) D-Glucosamine 6-phosphate => alpha-D-Glucosamine 1-phosphate. alpha-D-Glucosamine 1-phosphate <=> D-Glucosamine 6-phosphate (R02060, EC 5.4.2.10). Catalysed by phosphoglucosamine mutase: SOTONIA3_00873.
3) alpha-D-Glucosamine 1-phosphate => N-Acetyl-alpha-D-glucosamine 1-phosphate. Acetyl-CoA + alpha-D-Glucosamine 1-phosphate <=> CoA + N-Acetyl-alpha-D-glucosamine 1-phosphate (R05332, EC 2.3.1.157). Catalysed by bifunctional UDP-N-acetylglucosamine pyrophosphorylase / glucosamine-1-phosphate N-acetyltransferase: SOTONIA3_00668.
4) N-Acetyl-alpha-D-glucosamine 1-phosphate => UDP-N-acetyl-alpha-D-glucosamine. UTP + N-Acetyl-alpha-D-glucosamine 1-phosphate <=> Diphosphate + UDP-N-acetyl-alpha-D-glucosamine (R00416, EC 2.7.7.23). Catalysed by UDP-N-acetylglucosamine/UDP-N-acetylgalactosamine diphosphorylase: SOTONIA3_00763; bifunctional UDP-N-acetylglucosamine pyrophosphorylase / glucosamine-1-phosphate N-acetyltransferase: SOTONIA3_00668.
5) UDP-N-acetyl-alpha-D-glucosamine => UDP-N-acetyl-3-(1-carboxyvinyl)-D-glucosamine. Phosphoenolpyruvate + UDP-N-acetyl-alpha-D-glucosamine <=> UDP-N-acetyl-3-(1-carboxyvinyl)-D-glucosamine + Orthophosphate (R00660, EC 2.5.1.7). Catalysed by UDP-N-acetylglucosamine 1-carboxyvinyltransferase: SOTONIA3_00482.
6) UDP-N-acetyl-3-(1-carboxyvinyl)-D-glucosamine => UDP-N-acetylmuramate. UDP-N-acetylmuramate + NAD+ <=> UDP-N-acetyl-3-(1-carboxyvinyl)-D-glucosamine + NADH + H+ (R03191, EC 1.3.1.98). Catalysed by UDP-N-acetylmuramate dehydrogenase: SOTONIA3_00890. Alternatively: UDP-N-acetylmuramate + NADP+ <=> UDP-N-acetyl-3-(1-carboxyvinyl)-D-glucosamine + NADPH + H+ (R03192, EC 1.3.1.98). Catalysed by UDP-N-acetylmuramate dehydrogenase: SOTONIA3_00890.

## CMP-KDO biosynthesis, ribulose-5P => CMP-KDO (module M00063, partly present)
1) D-Ribulose 5-phosphate => D-Arabinose 5-phosphate. D-Arabinose 5-phosphate <=> D-Ribulose 5-phosphate (R01530, EC 5.3.1.13). Catalysed by arabinose-5-phosphate isomerase: SOTONIA3_00420.
2) D-Arabinose 5-phosphate => 3-Deoxy-D-manno-octulosonate 8-phosphate. 3-Deoxy-D-manno-octulosonate 8-phosphate + Orthophosphate <=> Phosphoenolpyruvate + D-Arabinose 5-phosphate + H2O (R03254, EC 2.5.1.55). Catalysed by 2-dehydro-3-deoxyphosphooctonate aldolase (KDO 8-P synthase): SOTONIA3_00697.
3) 3-Deoxy-D-manno-octulosonate 8-phosphate => 3-Deoxy-D-manno-octulosonate. Reaction R03350. No gene is listed for this step.
4) 3-Deoxy-D-manno-octulosonate => CMP-3-deoxy-D-manno-octulosonate. CTP + 3-Deoxy-D-manno-octulosonate <=> Diphosphate + CMP-3-deoxy-D-manno-octulosonate (R03351, EC 2.7.7.38). Catalysed by 3-deoxy-manno-octulosonate cytidylyltransferase (CMP-KDO synthetase): SOTONIA3_00189.

## Further reactions
* D-Mannose 6-phosphate <=> D-Mannose 1-phosphate (R01818, EC 5.4.2.8). Catalysed by phosphomannomutase: SOTONIA3_00306.
* N-Acetyl-alpha-D-galactosamine 1-phosphate => UDP-N-acetyl-D-galactosamine. UTP + N-Acetyl-alpha-D-galactosamine 1-phosphate <=> Diphosphate + UDP-N-acetyl-D-galactosamine (R10183, EC 2.7.7.83). Catalysed by UDP-N-acetylglucosamine/UDP-N-acetylgalactosamine diphosphorylase: SOTONIA3_00763.
* D-Glucose 1-phosphate => ADP-glucose. ATP + D-Glucose 1-phosphate <=> Diphosphate + ADP-glucose (R00948, EC 2.7.7.27). Catalysed by glucose-1-phosphate adenylyltransferase: SOTONIA3_00521.
* alpha-D-Glucose 6-phosphate <=> D-Fructose 6-phosphate (R13199, EC 5.3.1.9). Catalysed by glucose-6-phosphate isomerase: SOTONIA3_00398.

## Modules complete in this genome
* UDP-GlcNAc biosynthesis, prokaryotes, Fru-6P => UDP-GlcNAc (M00909)
* UDP-MurNAc biosynthesis, Fru-6P => UDP-MurNAc (M00995)
